Cardiolipin Biosynthesis CL(18:0/18:1(9Z)/18:3(9Z,12Z,15Z)/20:3(8Z,11Z,14Z)) (SMP0084495, PW085513)

Organism: Caenorhabditis elegans
Category: Metabolite Pathway / Metabolic

Description
Cardiolipin (CL) is an important component of the inner mitochondrial membrane where it constitutes about 20% of the total lipid composition. It is essential for the optimal function of numerous enzymes that are involved in mitochondrial energy metabolism (Wikipedia). Cardiolipin biosynthesis occurs mainly in the mitochondria, but there also exists an alternative synthesis route for CDP-diacylglycerol that takes place in the endoplasmic reticulum. This second route may supplement this pathway. All membrane-localized enzymes are coloured dark green in the image. First, dihydroxyacetone phosphate (or glycerone phosphate) from glycolysis is used by the cytosolic enzyme glycerol-3-phosphate dehydrogenase [NAD(+)] to synthesize sn-glycerol 3-phosphate. Second, the mitochondrial outer membrane enzyme glycerol-3-phosphate acyltransferase esterifies an acyl-group to the sn-1 position of sn-glycerol 3-phosphate to form 1-acyl-sn-glycerol 3-phosphate (lysophosphatidic acid or LPA). Third, the enzyme 1-acyl-sn-glycerol-3-phosphate acyltransferase converts LPA into phosphatidic acid (PA or 1,2-diacyl-sn-glycerol 3-phosphate) by esterifying an acyl-group to the sn-2 position of the glycerol backbone. PA is then transferred to the inner mitochondrial membrane to continue cardiolipin synthesis. Fourth, magnesium-dependent phosphatidate cytidylyltransferase catalyzes the conversion of PA into CDP-diacylglycerol. Fifth, CDP-diacylglycerol--glycerol-3-phosphate 3-phosphatidyltransferase synthesizes phosphatidylglycerophosphate (PGP). Sixth, phosphatidylglycerophosphatase and protein-tyrosine phosphatase dephosphorylates PGP to form phosphatidylglycerol (PG). Last, cardiolipin synthase catalyzes the synthesis of cardiolipin by transferring a phosphatidyl group from a second CDP-diacylglycerol to PG.

Reactions and transport
1. NADH + Dihydroxyacetone phosphate + Hydrogen Ion => NAD + Glycerol 3-phosphate; catalyst: Glycerol-3-phosphate dehydrogenase [NAD(+)], cytoplasmic (gpdh-2)
2. Stearoyl-CoA + Glycerol 3-phosphate => Coenzyme A + LPA(18:0/0:0); catalyst: Probable glycerol-3-phosphate acyltransferase, mitochondrial (acl-6)
3. LPA(18:0/0:0) + Oleoyl-CoA => Coenzyme A + PA(18:0/18:1(9Z)); catalyst: Putative 1-acyl-sn-glycerol-3-phosphate acyltransferase acl-1 (acl-1)
4. Transport: PA(18:0/18:1(9Z)) [Mitochondrial Outer Membrane] => PA(18:0/18:1(9Z)) [Mitochondrial Inner Membrane]
5. Cytidine triphosphate + PA(18:0/18:1(9Z)) => CDP-DG(18:0/18:1(9Z)) + Pyrophosphate; catalyst: Phosphatidate cytidylyltransferase (cdgs-1); EC 2.7.7.41
6. CDP-DG(18:0/18:1(9Z)) + Glycerol 3-phosphate => Cytidine monophosphate + PGP(18:0/18:1(9Z)); catalyst: CDP-diacylglycerol--glycerol-3-phosphate 3-phosphatidyltransferase (pgs-1); EC 2.7.8.5
7. Water + PGP(18:0/18:1(9Z)) => PG(18:0/18:1(9Z)) + Phosphate; catalyst: Uncharacterized protein (F13D11.3)
8. PG(18:0/18:1(9Z)) + CDP-DG(18:3(9Z,12Z,15Z)/20:3(8Z,11Z,14Z)) => Cytidine monophosphate + CL(18:0/18:1(9Z)/18:3(9Z,12Z,15Z)/20:3(8Z,11Z,14Z)); catalyst: Probable cardiolipin synthase (CMP-forming) (crls-1)

Linked pathways
Glycolysis via Dihydroxyacetone phosphate

Proteins
Probable glycerol-3-phosphate dehydrogenase 2 (gpdh-2, P34517); Probable cardiolipin synthase (CMP-forming) (crls-1, O01916); Uncharacterized protein (F13D11.3, Q19388); CDP-diacylglycerol--glycerol-3-phosphate 3-phosphatidyltransferase (pgs-1, Q9BL79); Phosphatidate cytidylyltransferase (cdgs-1, P53439); Putative 1-acyl-sn-glycerol-3-phosphate acyltransferase acl-1 (acl-1, Q93841); Probable glycerol-3-phosphate acyltransferase, mitochondrial (acl-6, Q22949)

Metabolites
CDP-DG(18:0/18:1(9Z)); CDP-DG(18:3(9Z,12Z,15Z)/20:3(8Z,11Z,14Z)); CL(18:0/18:1(9Z)/18:3(9Z,12Z,15Z)/20:3(8Z,11Z,14Z)); Coenzyme A; Cytidine monophosphate; Cytidine triphosphate; Dihydroxyacetone phosphate; Glycerol 3-phosphate; Hydrogen Ion; LPA(18:0/0:0); NAD; NADH; Oleoyl-CoA; PA(18:0/18:1(9Z)); PG(18:0/18:1(9Z)); PGP(18:0/18:1(9Z)); Phosphate; Pyrophosphate; Stearoyl-CoA; Water

References
PMID 22409430, PMID 28978773, PMID 26121959, PMID 7906398, PMID 9851916, PMID 24449268